One subsystem of Bacillota_E_sp_3 (MetabioinfomicsLab/Sanguineti_2025_code), a genome-scale metabolic model of an organism or community that the file does not name: 11 reactions and 4 genes.

1. ATP:carbamate phosphotransferase, EC 2.7.2.2
   ATP + CO2 + NH3 <=> ADP + 2 H+ + Carbamoylphosphate  (cytosol)
   Genes: mca_mca_bin_173119_contig_29305_1655_2581
   KEGG R00150; MetaNetX MNXR96482

2. ATP:carbamate phosphotransferase, EC 2.7.2.2
   ATP + Carbamate <=> ADP + Carbamoylphosphate  (cytosol)
   Genes: mca_mca_bin_173119_contig_29305_1655_2581
   KEGG R01395; MetaNetX MNXR106966

3. L-Glutamate:NAD+ oxidoreductase (deaminating), EC 1.4.1.2
   H2O + NAD + L-Glutamate <=> H+ + NADH + NH3 + 2-Oxoglutarate  (cytosol)
   Genes: mca_mca_bin_173119_contig_25002_133_1383
   KEGG R00243; MetaNetX MNXR100085

4. L-Glutamate:NADP+ oxidoreductase (deaminating), EC 1.4.1.4
   H2O + NADP + L-Glutamate <=> H+ + NADPH + NH3 + 2-Oxoglutarate  (cytosol)
   Genes: mca_mca_bin_173119_contig_25002_226_1383
   KEGG R00248; MetaNetX MNXR100086

5. L-Aspartate:2-oxoglutarate aminotransferase, EC 2.6.1.1
   2-Oxoglutarate + L-Aspartate <=> Oxaloacetate + L-Glutamate  (cytosol)
   Genes: mca_mca_bin_173119_contig_78321_2739_1567
   KEGG R00355; MetaNetX MNXR96079

6. L-Phenylalanine:2-oxoglutarate aminotransferase, EC 2.6.1.1
   2-Oxoglutarate + L-Phenylalanine <=> L-Glutamate + Phenylpyruvate  (cytosol)
   Genes: mca_mca_bin_173119_contig_78321_2739_1567
   MetaNetX MNXR102631

7. L-Tyrosine:2-oxoglutarate aminotransferase, EC 2.6.1.1
   2-Oxoglutarate + L-Tyrosine <=> L-Glutamate + p-hydroxyphenylpyruvate  (cytosol)
   Genes: mca_mca_bin_173119_contig_78321_2739_1567
   KEGG R00734; MetaNetX MNXR105000

8. L-Cysteine:2-oxoglutarate aminotransferase, EC 2.6.1.1
   2-Oxoglutarate + L-Cysteine <=> L-Glutamate + Mercaptopyruvate  (cytosol)
   Genes: mca_mca_bin_173119_contig_78321_2739_1567
   KEGG R00895, R00896; MetaNetX MNXR96990

9. L-Cysteate:2-oxoglutarate aminotransferase, EC 2.6.1.1
   2-Oxoglutarate + L-Cysteate <=> L-Glutamate + 3-Sulfopyruvate  (cytosol)
   Genes: mca_mca_bin_173119_contig_78321_2739_1567
   KEGG R02433; MetaNetX MNXR95161

10. 3-Sulfino-L-alanine:2-oxoglutarate aminotransferase, EC 2.6.1.1
   2-Oxoglutarate + 3-Sulfinoalanine <=> L-Glutamate + 3-Sulfinopyruvate  (cytosol)
   Genes: mca_mca_bin_173119_contig_78321_2739_1567
   KEGG R02619; MetaNetX MNXR107620

11. L-erythro-4-Hydroxyglutamate:2-oxoglutarate aminotransferase, EC 2.6.1.1
   2-Oxoglutarate + (2S,4R)-2-amino-4-hydroxypentanedioate <=> L-Glutamate + (2R)-2-hydroxy-4-oxopentanedioate  (cytosol)
   Genes: mca_mca_bin_173119_contig_78321_2739_1567

Subsystem: map00220